Fatty acid biosynthesis in Achromobacter xylosoxidans
Subsystem of KBase model GCF_001457475.1, a genome-scale metabolic model of Achromobacter xylosoxidans. It holds 37 reactions and 60 genes.
The model file names no subsystems; reactions are grouped by the subsystem or pathway that their identifiers have in BiGG, VMH, KEGG or MetaCyc, so a group may be only a fragment of its pathway.

1. Butyryl-[acyl-carrier protein]:malonyl-CoA C-acyltransferase(decarboxylating, oxoacyl- and enoyl-reducing and thioester-hydrolysing), EC 1.3.1.10
   NADPH + 2 H+ + But-2-enoyl-[acyl-carrier protein] → NADP + Butyryl-ACP  (cytosol)
   Genes: AT699_RS16520 and AT699_RS04260

2. butyryl-[acyl-carrier protein]:malonyl-[acyl-carrier-protein] C-acyltransferase (decarboxylating), EC 2.3.1.179, 2.3.1.180, 2.3.1.41
   Butyryl-ACP + Malonyl-acyl-carrierprotein- → CO2 + 3-Oxohexanoyl-[acp] + ACP  (cytosol)
   Genes: AT699_RS07205 and AT699_RS07185

3. (3R)-3-Hydroxyhexanoyl-[acyl-carrier-protein]:NADP+ oxidoreductase, EC 1.1.1.100, 2.3.1.85, 2.3.1.86
   NADP + D-3-Hydroxyhexanoyl-[acp] ⇌ NADPH + 3-Oxohexanoyl-[acp]  (cytosol)
   Genes: AT699_RS25325 and AT699_RS27920 and AT699_RS17855 and AT699_RS11590 and AT699_RS06570 and AT699_RS27950 and AT699_RS27740 and AT699_RS00520 and AT699_RS05820 and AT699_RS17780 and AT699_RS19565 and AT699_RS08725 and AT699_RS27860 and AT699_RS04090 and AT699_RS21210 and AT699_RS27955 and AT699_RS07195 and AT699_RS22095 and AT699_RS27775 and AT699_RS15585 and AT699_RS15660 and AT699_RS11380 and AT699_RS24925 and AT699_RS04810 and AT699_RS23715 and AT699_RS13850 and AT699_RS28030

4. [Acyl-carrier-protein] acetyltransferase
   CoA + H+ + hexadecanoyl-acp ⇌ Palmitoyl-CoA + ACP  (cytosol)
   Genes: AT699_RS20270 and AT699_RS07190

5. Malonyl-CoA:[acyl-carrier-protein] S-malonyltransferase, EC 2.3.1.39, 2.3.1.85, 2.3.1.86
   H+ + Malonyl-CoA + ACP ⇌ CoA + Malonyl-acyl-carrierprotein-  (cytosol)
   Genes: AT699_RS20270 and AT699_RS07190

6. hexanoyl-[acyl-carrier protein]:malonyl-[acyl-carrier-protein] C-acyltransferase (decarboxylating), EC 2.3.1.179, 2.3.1.180, 2.3.1.41
   H+ + Hexanoyl-ACP + Malonyl-acyl-carrierprotein- → CO2 + 3-oxooctanoyl-acp + ACP  (cytosol)
   Genes: AT699_RS07205 and AT699_RS07185

7. (3R)-3-Hydroxyoctanoyl-[acyl-carrier-protein]:NADP+ oxidoreductase, EC 1.1.1.100, 2.3.1.85, 2.3.1.86
   NADP + (R)-3-Hydroxyoctanoyl-[acyl-carrier protein] ⇌ NADPH + H+ + 3-oxooctanoyl-acp  (cytosol)
   Genes: AT699_RS25325 and AT699_RS27920 and AT699_RS17855 and AT699_RS11590 and AT699_RS06570 and AT699_RS27950 and AT699_RS27740 and AT699_RS05820 and AT699_RS00520 and AT699_RS17780 and AT699_RS19565 and AT699_RS08725 and AT699_RS04090 and AT699_RS27860 and AT699_RS21210 and AT699_RS07195 and AT699_RS27955 and AT699_RS22095 and AT699_RS27775 and AT699_RS15660 and AT699_RS15585 and AT699_RS11380 and AT699_RS24925 and AT699_RS04810 and AT699_RS23715 and AT699_RS13850 and AT699_RS28030

8. acetyl-CoA:[acyl-carrier-protein] S-acetyltransferase, EC 2.3.1.179, 2.3.1.180, 2.3.1.38
   Acetyl-CoA + ACP ⇌ CoA + Acetyl-ACP  (cytosol)
   Genes: AT699_RS07205 and AT699_RS07185

9. Acyl-[acyl-carrier-protein]:malonyl-[acyl-carrier-protein] C-acyltransferase (decarboxylating), EC 2.3.1.179, 2.3.1.180, 2.3.1.41
   Malonyl-acyl-carrierprotein- + Acetyl-ACP → CO2 + Acetoacetyl-ACP + ACP  (cytosol)
   Genes: AT699_RS07185 and AT699_RS07205

10. (3R)-3-Hydroxybutanoyl-[acyl-carrier protein]:NADP+ oxidoreductase, EC 1.1.1.100, 2.3.1.85, 2.3.1.86
   NADP + (R)-3-Hydroxybutanoyl-[acyl-carrier protein] ⇌ NADPH + Acetoacetyl-ACP  (cytosol)
   Genes: AT699_RS25325 and AT699_RS27920 and AT699_RS17855 and AT699_RS11590 and AT699_RS06570 and AT699_RS27950 and AT699_RS27740 and AT699_RS05820 and AT699_RS00520 and AT699_RS17780 and AT699_RS19565 and AT699_RS08725 and AT699_RS04090 and AT699_RS27860 and AT699_RS21210 and AT699_RS27955 and AT699_RS07195 and AT699_RS15585 and AT699_RS27775 and AT699_RS15660 and AT699_RS22095 and AT699_RS11380 and AT699_RS24925 and AT699_RS04810 and AT699_RS23715 and AT699_RS13850 and AT699_RS28030

11. fatty-acyl-ACP synthase (n-C14:0ACP), mitochondrial
   H2O + 2 NADP + CO2 + Myristoyl-ACP + ACP → 2 NADPH + 2 H+ + Dodecanoyl-ACP + Malonyl-acyl-carrierprotein-  (cytosol)

12. dodecanoyl-[acyl-carrier-protein]:malonyl-[acyl-carrier-protein] C-acyltransferase (decarboxylating), EC 2.3.1.179, 2.3.1.180, 2.3.1.41
   Dodecanoyl-ACP + Malonyl-acyl-carrierprotein- → CO2 + 3-oxotetradecanoyl-acp + ACP  (cytosol)
   Genes: AT699_RS07185 and AT699_RS07205

13. (3R)-3-Hydroxytetradecanoyl-[acyl-carrier-protein]:NADP+ oxidoreductase, EC 1.1.1.100, 2.3.1.85, 2.3.1.86
   NADP + HMA ⇌ NADPH + 3-oxotetradecanoyl-acp  (cytosol)
   Genes: AT699_RS25325 and AT699_RS27920 and AT699_RS17855 and AT699_RS11590 and AT699_RS06570 and AT699_RS27950 and AT699_RS27740 and AT699_RS00520 and AT699_RS05820 and AT699_RS17780 and AT699_RS19565 and AT699_RS08725 and AT699_RS27860 and AT699_RS04090 and AT699_RS21210 and AT699_RS07195 and AT699_RS27955 and AT699_RS15585 and AT699_RS22095 and AT699_RS15660 and AT699_RS27775 and AT699_RS11380 and AT699_RS24925 and AT699_RS04810 and AT699_RS23715 and AT699_RS13850 and AT699_RS28030

14. Decanoyl-[acyl-carrier protein]:malonyl-[acyl-carrier-protein] C-acyltransferase (decarboxylating), EC 2.3.1.179, 2.3.1.180, 2.3.1.41
   Decanoyl-ACP + Malonyl-acyl-carrierprotein- → CO2 + 3-oxododecanoyl-acp + ACP  (cytosol)
   Genes: AT699_RS07205 and AT699_RS07185

15. (3R)-3-Hydroxydodecanoyl-[acyl-carrier-protein]:NADP+ oxidoreductase, EC 1.1.1.100, 2.3.1.85, 2.3.1.86
   NADP + D-3-Hydroxydodecanoyl-[acp] ⇌ NADPH + 3-oxododecanoyl-acp  (cytosol)
   Genes: AT699_RS25325 and AT699_RS27920 and AT699_RS17855 and AT699_RS11590 and AT699_RS06570 and AT699_RS27950 and AT699_RS27740 and AT699_RS00520 and AT699_RS05820 and AT699_RS17780 and AT699_RS19565 and AT699_RS08725 and AT699_RS27860 and AT699_RS04090 and AT699_RS21210 and AT699_RS07195 and AT699_RS27955 and AT699_RS15585 and AT699_RS22095 and AT699_RS15660 and AT699_RS27775 and AT699_RS11380 and AT699_RS24925 and AT699_RS04810 and AT699_RS23715 and AT699_RS13850 and AT699_RS28030

16. Tetradecanoyl-[acyl-carrier protein]:malonyl-[acyl-carrier-protein] C-acyltransferase (decarboxylating), EC 2.3.1.179, 2.3.1.180, 2.3.1.41
   Myristoyl-ACP + Malonyl-acyl-carrierprotein- → CO2 + 3-oxohexadecanoyl-acp + ACP  (cytosol)
   Genes: AT699_RS07185 and AT699_RS07205

17. (3R)-3-Hydroxypalmitoyl-[acyl-carrier-protein]:NADP+ oxidoreductase, EC 1.1.1.100, 2.3.1.85, 2.3.1.86
   NADP + R-3-hydroxypalmitoyl-acyl-carrierprotein- ⇌ NADPH + 3-oxohexadecanoyl-acp  (cytosol)
   Genes: AT699_RS25325 and AT699_RS27920 and AT699_RS17855 and AT699_RS11590 and AT699_RS06570 and AT699_RS27950 and AT699_RS27740 and AT699_RS00520 and AT699_RS05820 and AT699_RS17780 and AT699_RS19565 and AT699_RS08725 and AT699_RS27860 and AT699_RS04090 and AT699_RS21210 and AT699_RS07195 and AT699_RS27955 and AT699_RS15585 and AT699_RS22095 and AT699_RS15660 and AT699_RS27775 and AT699_RS11380 and AT699_RS24925 and AT699_RS04810 and AT699_RS23715 and AT699_RS13850 and AT699_RS28030

18. Octanoyl-[acyl-carrier protein]:malonyl-[acyl-carrier-protein] C-acyltransferase (decarboxylating), EC 2.3.1.179, 2.3.1.180, 2.3.1.41
   Octanoyl-ACP + Malonyl-acyl-carrierprotein- → CO2 + 3-oxodecanoyl-acp + ACP  (cytosol)
   Genes: AT699_RS07185 and AT699_RS07205

19. (3R)-3-Hydroxydecanoyl-[acyl-carrier-protein]:NADP+ oxidoreductase, EC 1.1.1.100, 2.3.1.85, 2.3.1.86
   NADP + (R)-3-Hydroxydecanoyl-[acyl-carrier protein] ⇌ NADPH + H+ + 3-oxodecanoyl-acp  (cytosol)
   Genes: AT699_RS25325 and AT699_RS27920 and AT699_RS17855 and AT699_RS11590 and AT699_RS06570 and AT699_RS27950 and AT699_RS27740 and AT699_RS05820 and AT699_RS00520 and AT699_RS17780 and AT699_RS19565 and AT699_RS08725 and AT699_RS04090 and AT699_RS27860 and AT699_RS21210 and AT699_RS27955 and AT699_RS07195 and AT699_RS15585 and AT699_RS27775 and AT699_RS15660 and AT699_RS22095 and AT699_RS11380 and AT699_RS24925 and AT699_RS04810 and AT699_RS23715 and AT699_RS13850 and AT699_RS28030

20. biotin-carboxyl-carrier-protein:carbon-dioxide ligase (ADP-forming), EC 6.3.4.14
   ATP + H2CO3 + Holo-[carboxylase] ⇌ ADP + Phosphate + H+ + Carboxybiotin-carboxyl-carrier protein  (cytosol)
   Genes: AT699_RS03160 and AT699_RS03165 and AT699_RS01060

21. Dodecanoyl-[acyl-carrier protein]:malonyl-CoA C-acyltransferase(decarboxylating, oxoacyl- and enoyl-reducing), EC 1.3.1.9, 2.3.1.86
   NADH + 2 H+ + (2E)-Dodecenoyl-[acp] → NAD + Dodecanoyl-ACP  (cytosol)
   Genes: AT699_RS24465 and AT699_RS03550

22. Tetradecanoyl-[acyl-carrier protein]:malonyl-CoA C-acyltransferase(decarboxylating, oxoacyl- and enoyl-reducing and thioester-hydrolysing), EC 1.3.1.10, 2.3.1.85
   NADPH + 2 H+ + (2E)-Tetradecenoyl-[acp] → NADP + Myristoyl-ACP  (cytosol)
   Genes: AT699_RS04260 and AT699_RS16520

23. Decanoyl-[acyl-carrier protein]:malonyl-CoA C-acyltransferase(decarboxylating, oxoacyl- and enoyl-reducing), EC 1.3.1.9, 2.3.1.86
   NADH + 2 H+ + (2E)-Decenoyl-[acp] → NAD + Decanoyl-ACP  (cytosol)
   Genes: AT699_RS24465 and AT699_RS03550

24. Decanoyl-[acyl-carrier protein]:malonyl-CoA C-acyltransferase(decarboxylating, oxoacyl- and enoyl-reducing and thioester-hydrolysing), EC 1.3.1.10, 2.3.1.85
   NADPH + 2 H+ + (2E)-Decenoyl-[acp] → NADP + Decanoyl-ACP  (cytosol)
   Genes: AT699_RS04260 and AT699_RS16520

25. Butyryl-[acyl-carrier protein]:malonyl-CoA C-acyltransferase(decarboxylating, oxoacyl- and enoyl-reducing), EC 1.3.1.9, 2.3.1.86
   NADH + 2 H+ + But-2-enoyl-[acyl-carrier protein] → NAD + Butyryl-ACP  (cytosol)
   Genes: AT699_RS24465 and AT699_RS03550

26. rxn07579, EC 1.3.1.-, 1.3.1.9
   NADH + H+ + (2E)-Octadecenoyl-[acp] ⇌ NAD + Stearoyl-[acyl-carrier protein]  (cytosol)
   Genes: AT699_RS24465 and AT699_RS03550

27. fatty-acid--CoA ligase (hexadecenoate), peroxisomal
   ATP + CoA + hexadecenoate → PPi + AMP + Hexadecenoyl-CoA  (cytosol)
   Genes: AT699_RS28020 and AT699_RS24050 and AT699_RS04830 and AT699_RS14800 and AT699_RS08665 and AT699_RS11365 and AT699_RS21235 and AT699_RS18415 and AT699_RS23545 and AT699_RS26130 and AT699_RS23720 and AT699_RS16315 and AT699_RS23005 and AT699_RS20280 and AT699_RS29370 and AT699_RS21630 and AT699_RS11435 and AT699_RS04135 and AT699_RS00505 and AT699_RS04455

28. Hexanoyl-[acyl-carrier protein]:oxoacyl- and enoyl-reducing and thioester-hydrolysing), EC 1.3.1.10, 1.3.1.39, 2.3.1.85
   NADPH + H+ + (2E)-Hexenoyl-[acp] → NADP + Hexanoyl-ACP  (cytosol)
   Genes: AT699_RS04260 and AT699_RS16520

29. Octanoyl-[acyl-carrier protein]:malonyl-CoA C-acyltransferase(decarboxylating, oxoacyl- and enoyl-reducing), EC 1.3.1.9, 2.3.1.86
   NADH + H+ + (2E)-Octenoyl-[acp] → NAD + Octanoyl-ACP  (cytosol)
   Genes: AT699_RS24465 and AT699_RS03550

30. Palmitate:CoA ligase (AMP-forming), EC 6.2.1.3
   ATP + CoA + Palmitate → PPi + AMP + H+ + Palmitoyl-CoA  (cytosol)
   Genes: AT699_RS24050 and AT699_RS28020 and AT699_RS04830 and AT699_RS04455 and AT699_RS14800 and AT699_RS08665 and AT699_RS11365 and AT699_RS18415 and AT699_RS04135 and AT699_RS00505 and AT699_RS23545 and AT699_RS11435 and AT699_RS29370 and AT699_RS26130 and AT699_RS21235 and AT699_RS21630 and AT699_RS23005 and AT699_RS16315 and AT699_RS23720 and AT699_RS20280

31. Hexadecanoyl-[acyl-carrier protein:malonyl-CoA C-acyltransferase(decarboxylating, oxoacyl- and enoyl-reducing and thioester-hydrolysing), EC 1.3.1.10, 2.3.1.85
   NADPH + H+ + (2E)-Hexadecenoyl-[acp] → NADP + hexadecanoyl-acp  (cytosol)
   Genes: AT699_RS16520 and AT699_RS04260

32. Acetyl-CoA:carbon-dioxide ligase (ADP-forming), EC 6.4.1.2
   ATP + Acetyl-CoA + H2CO3 ⇌ ADP + Phosphate + H+ + Malonyl-CoA  (cytosol)
   Genes: AT699_RS28215 or AT699_RS01055

33. Dodecanoyl-[acyl-carrier protein]: malonyl-CoA C-acyltransferase(decarboxylating, oxoacyl- and enoyl-reducing and thioester-hydrolysing), EC 1.3.1.10, 1.3.1.39, 2.3.1.85
   NADPH + 2 H+ + (2E)-Dodecenoyl-[acp] → NADP + Dodecanoyl-ACP  (cytosol)
   Genes: AT699_RS16520 and AT699_RS04260

34. Hexadecanoyl-[acyl-carrier protein]:malonyl-CoA C-acyltransferase(decarboxylating, oxoacyl- and enoyl-reducing), EC 1.3.1.9, 2.3.1.86
   NADH + H+ + (2E)-Hexadecenoyl-[acp] → NAD + hexadecanoyl-acp  (cytosol)
   Genes: AT699_RS24465 and AT699_RS03550

35. Tetradecanoyl-[acyl-carrier protein]:malonyl-CoA C-acyltransferase(decarboxylating, oxoacyl- and enoyl-reducing), EC 1.3.1.9, 2.3.1.86
   NADH + 2 H+ + (2E)-Tetradecenoyl-[acp] → NAD + Myristoyl-ACP  (cytosol)
   Genes: AT699_RS24465 and AT699_RS03550

36. Octanoyl-[acyl-carrier protein]:malonyl-CoA C-acyltransferase(decarboxylating, oxoacyl- and enoyl-reducing and thioester-hydrolysing), EC 1.3.1.10, 1.3.1.39, 2.3.1.85
   NADPH + H+ + (2E)-Octenoyl-[acp] → NADP + Octanoyl-ACP  (cytosol)
   Genes: AT699_RS16520 and AT699_RS04260

37. Hexanoyl-[acyl-carrier protein]:malonyl-CoA C-acyltransferase(decarboxylating, oxoacyl- and enoyl-reducing), EC 1.3.1.9, 2.3.1.86
   NADH + H+ + (2E)-Hexenoyl-[acp] → NAD + Hexanoyl-ACP  (cytosol)
   Genes: AT699_RS24465 and AT699_RS03550

Genes: AT699_RS16520, AT699_RS04260, AT699_RS07205, AT699_RS07185, AT699_RS03160, AT699_RS03165, AT699_RS01060, AT699_RS24465, AT699_RS03550, AT699_RS20270, AT699_RS07190, AT699_RS25325, AT699_RS27920, AT699_RS17855, AT699_RS11590, AT699_RS06570, AT699_RS27950, AT699_RS27740, AT699_RS00520, AT699_RS05820, AT699_RS17780, AT699_RS19565, AT699_RS08725, AT699_RS27860, AT699_RS04090, AT699_RS21210, AT699_RS07195, AT699_RS27955, AT699_RS15585, AT699_RS22095, AT699_RS15660, AT699_RS27775, AT699_RS11380, AT699_RS24925, AT699_RS04810, AT699_RS23715, AT699_RS13850, AT699_RS28030, AT699_RS28020, AT699_RS24050, AT699_RS04830, AT699_RS14800, AT699_RS08665, AT699_RS11365, AT699_RS21235, AT699_RS18415, AT699_RS23545, AT699_RS26130, AT699_RS23720, AT699_RS16315, AT699_RS23005, AT699_RS20280, AT699_RS29370, AT699_RS21630, AT699_RS11435, AT699_RS04135, AT699_RS00505, AT699_RS04455, AT699_RS28215, AT699_RS01055